Lipopolysaccharide biosynthesis in Proteus mirabilis HI4320
Subsystem of Proteus_mirabilis_HI4320_SEED_model (emmamglass/reconstructor), a genome-scale metabolic model of Proteus mirabilis HI4320. It holds 18 reactions and 13 genes.
The model file names no subsystems; reactions are grouped by the subsystem or pathway that their identifiers have in BiGG, VMH, KEGG or MetaCyc, so a group may be only a fragment of its pathway.

1. phosphoenolpyruvate D arabinose 5 phosphate C 1 carboxyvinyltransferase phosphate hydrolysing 2 carboxy 2 oxoethyl forming (rxn02331_c0), EC 2.5.1.55, 4.1.2.16
   H2O + Phosphoenolpyruvate + D-Arabinose5-phosphate => Phosphate + 3-Deoxy-D-manno-octulosonate8-phosphate  (cytosol_0)
   Genes: fig|529507.6.peg.1054

2. 3-Deoxy-D-manno-octulosonate-8-phosphate 8-phosphohydrolase (rxn02404_c0), EC 3.1.3.45
   H2O + 3-Deoxy-D-manno-octulosonate8-phosphate => Phosphate + KDO  (cytosol_0)
   Genes: fig|529507.6.peg.3571

3. CTP:3-deoxy-D-manno-octulosonate cytidylyltransferase (rxn02405_c0), EC 2.7.7.38
   CTP + KDO => PPi + H+ + CMP-KDO  (cytosol_0)
   Genes: fig|529507.6.peg.704 or (fig|529507.6.peg.2141 or fig|529507.6.peg.2226)

4. CMP 3 deoxy D manno oct 2 ulosonate KDO lipid IVA 3 deoxy D manno oct 2 ulosonate transferase (rxn03439_c0), EC 2.4.99.13
   KDO-lipid IV(A) + CMP-KDO => CMP + kdo2-lipid iva + H+  (cytosol_0)
   Genes: unknown gene

5. Endotoxin Synthesis (lauroyl transferase) (rxn06865_c0), EC 2.3.1.-, 2.3.1.241
   kdo2-lipid iva + Dodecanoyl-ACP => Lauroyl-KDO2-lipid IV(A) + ACP  (cytosol_0)
   Genes: fig|529507.6.peg.1637

6. Endotoxin Synthesis (myristoyl transferase) (rxn06848_c0), EC 2.3.1.-
   Myristoyl-ACP + Lauroyl-KDO2-lipid IV(A) => kdo2-lipid a + ACP  (cytosol_0)
   Genes: unknown gene

7. CMP 3 deoxy D manno oct 2 ulosonate lipid IVA 3 deoxy D manno oct 2 ulosonate transferase (rxn03182_c0), EC 2.4.99.12
   Lipid IV(A) + CMP-KDO => KDO-lipid IV(A) + CMP + H+  (cytosol_0)
   Genes: unknown gene

8. 3 Hydroxytetradecanoly acyl carrier protein UDP N acetyl glucosamine 3 O 3 hydroxytetradecanoyltransferase (rxn06729_c0), EC 2.3.1.129
   UDP-N-acetylglucosamine + H+ + HMA => UDP-3-O-(beta-hydroxymyristoyl)-N-acetylglucosamine + ACP  (cytosol_0)
   Genes: fig|529507.6.peg.2220

9. UDP 3 O 3R 3 hydroxymyristoyl N acetylglucosamine amidohydrolase (rxn03146_c0), EC 3.5.1.108
   H2O + UDP-3-O-(beta-hydroxymyristoyl)-N-acetylglucosamine <=> Acetate + UDP-3-O-(beta-hydroxymyristoyl)-D-glucosamine  (cytosol_0)
   Genes: fig|529507.6.peg.2014

10. 3R 3 hydroxymyristoyl acyl carrier protein UDP 3 O 3R 3 hydroxymyristoyl alpha D glucosamine N acetyltransferase (rxn06723_c0), EC 2.3.1.191
   UDP-3-O-(beta-hydroxymyristoyl)-D-glucosamine + HMA => UDP-2,3-bis(3-hydroxytetradecanoyl)glucosamine + ACP  (cytosol_0)
   Genes: fig|529507.6.peg.2222

11. UDP 2 3 bis3 hydroxytetradecanoylglucosamine 2 3 bis 3 hydroxytetradecanoyl alpha D glucosaminyl 1 phosphate 2 3 bis3 hydroxytetradecanoyl glucosaminyltransferase (rxn03159_c0), EC 2.4.1.182
   UDP-2,3-bis(3-hydroxytetradecanoyl)glucosamine + Lipid X <=> UDP + Lipid A disaccharide  (cytosol_0)
   Genes: fig|529507.6.peg.2219

12. ATP 2 3 2 3 tetrakis3 hydroxytetradecanoyl D glucosaminyl beta D 1 6 glucosaminyl alpha phosphate 4 O phosphotransferase (rxn03181_c0), EC 2.7.1.130
   ATP + Lipid A disaccharide <=> ADP + H+ + Lipid IV(A)  (cytosol_0)
   Genes: fig|529507.6.peg.701

13. UDP 2 3 bis3R 3 hydroxymyristoyl alpha D glucosamine 2 3 bis3R 3 hydroxymyristoyl beta D glucosaminyl 1 phosphate phosphohydrolase (rxn03130_c0), EC 3.6.1.54
   H2O + UDP-2,3-bis(3-hydroxytetradecanoyl)glucosamine => 2 H+ + UMP + Lipid X  (cytosol_0)
   Genes: fig|529507.6.peg.2107

14. D glycero beta D manno heptose 7 phosphate aldose ketose isomerase (rxn03917_c0), EC 5.3.1.28
   Sedoheptulose7-phosphate => D-Glycero-D-manno-heptose7-phosphate  (cytosol_0)
   Genes: unknown gene

15. ATP D glycero beta D manno heptose 7 phosphate 1 phosphotransferase (rxn03918_c0), EC 2.7.1.167
   ATP + D-Glycero-D-manno-heptose7-phosphate => ADP + D-Glycero-D-manno-heptose1-7-bisphosphate + H+  (cytosol_0)
   Genes: unknown gene

16. D glycero beta D manno heptose 1 7 bisphosphate 7 phosphohydrolase (rxn03919_c0), EC 3.1.3.82
   H2O + D-Glycero-D-manno-heptose1-7-bisphosphate => D-Glycero-D-manno-heptose1-phosphate + Phosphate  (cytosol_0)
   Genes: unknown gene

17. ATP D glycero beta D manno heptose 1 phosphate adenylyltransferase (rxn03916_c0), EC 2.7.7.70
   D-Glycero-D-manno-heptose1-phosphate + ATP => PPi + ADP-D-glycero-D-manno-heptose  (cytosol_0)
   Genes: unknown gene

18. ADP-D-glycero-D-manno-heptose 6-epimerase (rxn03511_c0), EC 5.1.3.20
   ADP-D-glycero-D-manno-heptose <=> ADP-L-glycero-D-manno-heptose  (cytosol_0)
   Genes: fig|529507.6.peg.3102

Genes: fig|529507.6.peg.701, fig|529507.6.peg.1054, fig|529507.6.peg.3571, fig|529507.6.peg.2219, fig|529507.6.peg.2222, fig|529507.6.peg.2014, fig|529507.6.peg.704, fig|529507.6.peg.2141, fig|529507.6.peg.2226, fig|529507.6.peg.1637, fig|529507.6.peg.2220, fig|529507.6.peg.2107, fig|529507.6.peg.3102